Chlorocyclohexane and chlorobenzene degradation in Francisella tularensis subsp. tularensis str. SCHU S4 substr. NR-28534
Subsystem of 1341656.4 (emmamglass/PATHGENN), a genome-scale metabolic model of Francisella tularensis subsp. tularensis str. SCHU S4 substr. NR-28534. It holds 9 reactions and 3 genes.
The model file names no subsystems; reactions are grouped by the subsystem or pathway that their identifiers have in BiGG, VMH, KEGG or MetaCyc, so a group may be only a fragment of its pathway.
Gene identifiers with a prefix, such as srub:C2R22_03425, appear to be sequence matches in KEGG and can belong to other species.

1. 4-carboxymethylenebut-2-en-4-olide lactonohydrolase (rxn38509_c), EC 3.1.1.45
   trans-4-Carboxymethylenebut-2-en-4-olide + H2O ⇌ Maleylacetate + H+  (cytosol)
   Genes: srub:C2R22_03425 or xba:C7S18_18470

2. 4-Carboxymethylenebut-2-en-4-olide lactonohydrolase (rxn38059_c), EC 3.1.1.45
   4-Carboxymethylenebut-2-en-4-olide + H2O ⇌ H+ + Maleylacetate  (cytosol)
   Genes: srub:C2R22_03425 or xba:C7S18_18470

3. 4-carboxymethylenebut-2-en-4-olide lactonohydrolase (rxn04650_c), EC 3.1.1.45
   2,5-Dichloro-carboxymethylenebut-2-en-4-olide + H2O → 2,5-Dichloro-4-oxohex-2-enedioate + H+  (cytosol)
   Genes: srub:C2R22_03425 or xba:C7S18_18470

4. 2,3,5-trichlorodienelactone lactonohydrolase (rxn15998_c), EC 3.1.1.45
   2,3,5-Trichlorodienelactone + H2O → 2,3,5-Trichloromaleylacetate + H+  (cytosol)
   Genes: srub:C2R22_03425 or xba:C7S18_18470

5. Protoanemonin lactonohydrolase (rxn03800_c), EC 3.1.1.45
   Protoanemonin + H2O ⇌ cis-Acetylacrylate + H+  (cytosol)
   Genes: srub:C2R22_03425 or xba:C7S18_18470

6. 1,3,4,6-Tetrachloro-1,4-cyclohexadiene chlorohydrolase (rxn20040_c), EC 3.8.1.5
   1,3,4,6-Tetrachloro-1,4-cyclohexadiene + H2O ⇌ H+ + Cl- + 2,4,5-Trichloro-2,5-cyclohexadiene-1-ol  (cytosol)
   Genes: dia:Dtpsy_1592

7. LINB2-RXN (rxn20041_c), EC 3.8.1.5
   2,4,5-Trichloro-2,5-cyclohexadiene-1-ol + H2O ⇌ Cl- + 2,5-Dichloro-2,5-cyclohexadiene-1,4-diol + H+  (cytosol)
   Genes: dia:Dtpsy_1592

8. beta-hexachlorocyclohexane halidohydrolase (rxn07484_c), EC 3.8.1.5
   beta-BHC + H2O ⇌ beta-2,3,4,5,6-Pentachlorocyclohexanol + H+ + Cl-  (cytosol)
   Genes: dia:Dtpsy_1592

9. beta-2,3,4,5,6-Pentachlorocyclohexanol halidohydrolase (rxn07485_c), EC 3.8.1.5
   H2O + beta-2,3,4,5,6-Pentachlorocyclohexanol ⇌ beta-2,3,5,6-Tetrachloro-1,4-cyclohexanediol + H+ + Cl-  (cytosol)
   Genes: dia:Dtpsy_1592